Alternate Carbon, Levulinate Metabolism in an organism or community that the file does not name
Subsystem of GCF_001423985 (apachecolab/GEM-Generation-Pipeline), a genome-scale metabolic model of an organism or community that the file does not name. It holds 7 reactions and 1 gene.
The model file names no subsystems; reactions are grouped by the subsystem or pathway that their identifiers have in BiGG, VMH, KEGG or MetaCyc, so a group may be only a fragment of its pathway.

1. Levulinate CoA ligase
   4 Oxopentanoate + ATP + CoA → 4 Oxopentanoyl CoA + AMP + Diphosphate  (cytosol)

2. 4 Oxopentanoyl CoA 4 dehydrogenase (NAD)
   4 Oxopentanoyl CoA + H+ + NADH → 4 Hydroxypentanoyl CoA + NAD+  (cytosol)
   Genes: WP_056069677.1

3. 4 Hydroxypentanoyl CoA kinase
   4 Hydroxypentanoyl CoA + ATP → 4 Phosphooxypentanoyl CoA + ADP + H+  (cytosol)

4. 4 (Phosphooxy pentanoyl CoA mutase
   4 Phosphooxypentanoyl CoA → 3 Pentenoyl CoA + Phosphate  (cytosol)

5. 4 (Phosphooxy pentanoyl CoA mutase
   3 Pentenoyl CoA ⇌ 2 Pentenoyl CoA  (cytosol)

6. 4 (Phosphooxy pentanoyl CoA mutase
   2 Pentenoyl CoA + H2O → 3-Hydroxypentoyl-CoA  (cytosol)

7. 4 Oxopentanoyl CoA 4 dehydrogenase (NADP)
   4 Oxopentanoyl CoA + H+ + NADPH → 4 Hydroxypentanoyl CoA + NADP+  (cytosol)
   Genes: WP_056069677.1